JX_bin_40_pep (JianfengLiu1/Biohydrogen_GEMs_iMeta): Tyrosine, Tryptophan, and Phenylalanine Metabolism
Organism: an organism or community that the file does not name
13 reactions and 1 gene.
The model file names no subsystems; reactions are grouped by the subsystem or pathway that their identifiers have in BiGG, VMH, KEGG or MetaCyc, so a group may be only a fragment of its pathway.

- Anthranilate + 5-Phospho-alpha-D-ribose 1-diphosphate => N-(5-Phospho-D-ribosyl)anthranilate + Diphosphate in the cytosol. Anthranilate phosphoribosyltransferase (EC 2.4.2.18), no gene assigned.
- N-(5-Phospho-D-ribosyl)anthranilate => 1-(2-Carboxyphenylamino)-1-deoxy-D-ribulose 5-phosphate in the cytosol. Phosphoribosylanthranilate isomerase (irreversible) (EC 5.3.1.24), no gene assigned.
- 1-(2-Carboxyphenylamino)-1-deoxy-D-ribulose 5-phosphate + H+ => C'-(3-Indolyl)-glycerol 3-phosphate + CO2 + H2O in the cytosol. Indole-3-glycerol-phosphate synthase (EC 4.1.1.48), no gene assigned.
- C'-(3-Indolyl)-glycerol 3-phosphate => Glyceraldehyde 3-phosphate + Indole in the cytosol. Tryptophan synthase (indoleglycerol phosphate) (EC 4.1.2.8, 4.2.1.20), no gene assigned.
- H2O + L-Tryptophan <=> Indole + Ammonium + Pyruvate in the cytosol. Tryptophanase (L-tryptophan) (EC 4.1.99.1), no gene assigned.
- Indole + L-Serine => H2O + L-Tryptophan in the cytosol. Tryptophan synthase (indole) (EC 4.2.1.122, 4.2.1.20), encoded by JX_bin_40_GM000048.
- Shikimate 5-phosphate + Phosphoenolpyruvate <=> 5-O-(1-Carboxyvinyl)-3-phosphoshikimate + Phosphate in the cytosol. 3-phosphoshikimate 1-carboxyvinyltransferase (EC 2.5.1.19), no gene assigned.
- 5-O-(1-Carboxyvinyl)-3-phosphoshikimate => Chorismate + Phosphate in the cytosol. Chorismate synthase (EC 4.2.3.5), no gene assigned.
- Chorismate => Prephenate in the cytosol. Chorismate mutase (EC 5.4.99.5), no gene assigned.
- D-Erythrose 4-phosphate + H2O + Phosphoenolpyruvate => 2-Dehydro-3-deoxy-D-arabino-heptonate 7-phosphate + Phosphate in the cytosol. 3-deoxy-D-arabino-heptulosonate 7-phosphate synthetase (EC 2.5.1.54), no gene assigned.
- 2-Dehydro-3-deoxy-D-arabino-heptonate 7-phosphate => 3-Dehydroquinate + Phosphate in the cytosol. 3-dehydroquinate synthase (EC 4.2.3.4), no gene assigned.
- 3-Dehydroquinate => 3-Dehydroshikimate + H2O in the cytosol. 3-dehydroquinate dehydratase, irreversible (EC 4.2.1.10), no gene assigned.
- 3-Dehydroshikimate + H+ + NADPH <=> Shikimate + NADP+ in the cytosol. Shikimate dehydrogenase (EC 1.1.1.25, 1.1.1.282), no gene assigned.